Organism: Homo sapiens
Category: Metabolic

Summary:
A triglyceride (TG, triacylglycerol, TAG, or triacylglyceride) is an ester derived from glycerol and three fatty acids. Triglycerides are the main constituents of body fat in humans and other animals, as well as vegetable fat. They are also present in the blood to enable the bidirectional transference of adipose fat and blood glucose from the liver, and are a major component of human skin oils. (Wikipedia) De novo biosynthesis of triglycerides is also known as the phosphatidic acid pathway, and it is mainly associated with the liver and adipose tissue. All membrane-localized enzymes are coloured dark green in the image. First, dihydroxyacetone phosphate (or glycerone phosphate) from glycolysis is used by the cytosolic enzyme glycerol-3-phosphate dehydrogenase [NAD(+)] to synthesize sn-glycerol 3-phosphate. Second, the mitochondrial outer membrane enzyme glycerol-3-phosphate acyltransferase esterifies an acyl-group to the sn-1 position of sn-glycerol 3-phosphate to form 1-acyl-sn-glycerol 3-phosphate (lysophosphatidic acid or LPA). The next three steps are localized to the endoplasmic reticulum membrane. The enzyme 1-acyl-sn-glycerol-3-phosphate acyltransferase converts LPA into phosphatidic acid (1,2-diacyl-sn-glycerol 3-phosphate) by esterifying an acyl-group to the sn-2 position of the glycerol backbone. Next, magnesium-dependent phosphatidate phosphatase catalyzes the conversion of phosphatidic acid into diacylglycerol. Last, the enzyme diacylglycerol O-acyltransferase synthesizes triacylglycerol from diacylglycerol and a fatty acyl-CoA.

Reactions:
1. NADH + Dihydroxyacetone phosphate + Hydrogen Ion => NAD + Glycerol 3-phosphate; catalysed by Glycerol-3-phosphate dehydrogenase [NAD(+)], cytoplasmic (GPD1)
2. Pentadecanoyl-CoA + Glycerol 3-phosphate => Coenzyme A + LPA(15:0/0:0); catalysed by Glycerol-3-phosphate acyltransferase 1, mitochondrial (GPAM)
3. LPA(15:0/0:0) + Docosadienoyl-CoA => Coenzyme A + PA(15:0/22:2(13Z,16Z)); catalysed by 1-acyl-sn-glycerol-3-phosphate acyltransferase alpha (AGPAT1)
4. Water + PA(15:0/22:2(13Z,16Z)) => DG(15:0/22:2(13Z,16Z)/0:0) + Phosphate; catalysed by Phosphatidate phosphatase LPIN1 (LPIN1)
5. Nervonoyl-CoA + DG(15:0/22:2(13Z,16Z)/0:0) => Coenzyme A + TG(15:0/22:2(13Z,16Z)/24:1(15Z)); catalysed by Diacylglycerol O-acyltransferase 1 (DGAT1)

Linked pathways:
Glycolysis via Dihydroxyacetone phosphate

Proteins:
Glycerol-3-phosphate acyltransferase 1, mitochondrial (GPAM, Q9HCL2); Glycerol-3-phosphate dehydrogenase [NAD(+)], cytoplasmic (GPD1, P21695); 1-acyl-sn-glycerol-3-phosphate acyltransferase alpha (AGPAT1, Q99943); Diacylglycerol O-acyltransferase 1 (DGAT1, O75907); Phosphatidate phosphatase LPIN1 (LPIN1, Q14693)

Metabolites:
Coenzyme A; DG(15:0/22:2(13Z,16Z)/0:0); Dihydroxyacetone phosphate; Docosadienoyl-CoA; Glycerol 3-phosphate; Hydrogen Ion; LPA(15:0/0:0); NAD; NADH; Nervonoyl-CoA; PA(15:0/22:2(13Z,16Z)); Pentadecanoyl-CoA; Phosphate; TG(15:0/22:2(13Z,16Z)/24:1(15Z)); Water

References:
PMID 18238778, PMID 21873652, PMID 16214399, PMID 8944226, PMID 24549054, PMID 7772607, PMID 14702039, PMID 17974005

Pathway: De Novo Triacylglycerol Biosynthesis TG(15:0/22:2(13Z,16Z)/24:1(15Z)) (SMP0017393, PW018268)